Organism: Homo sapiens
Category: Metabolic

Description:
A triglyceride (TG, triacylglycerol, TAG, or triacylglyceride) is an ester derived from glycerol and three fatty acids. Triglycerides are the main constituents of body fat in humans and other animals, as well as vegetable fat. They are also present in the blood to enable the bidirectional transference of adipose fat and blood glucose from the liver, and are a major component of human skin oils. (Wikipedia) De novo biosynthesis of triglycerides is also known as the phosphatidic acid pathway, and it is mainly associated with the liver and adipose tissue. All membrane-localized enzymes are coloured dark green in the image. First, dihydroxyacetone phosphate (or glycerone phosphate) from glycolysis is used by the cytosolic enzyme glycerol-3-phosphate dehydrogenase [NAD(+)] to synthesize sn-glycerol 3-phosphate. Second, the mitochondrial outer membrane enzyme glycerol-3-phosphate acyltransferase esterifies an acyl-group to the sn-1 position of sn-glycerol 3-phosphate to form 1-acyl-sn-glycerol 3-phosphate (lysophosphatidic acid or LPA). The next three steps are localized to the endoplasmic reticulum membrane. The enzyme 1-acyl-sn-glycerol-3-phosphate acyltransferase converts LPA into phosphatidic acid (1,2-diacyl-sn-glycerol 3-phosphate) by esterifying an acyl-group to the sn-2 position of the glycerol backbone. Next, magnesium-dependent phosphatidate phosphatase catalyzes the conversion of phosphatidic acid into diacylglycerol. Last, the enzyme diacylglycerol O-acyltransferase synthesizes triacylglycerol from diacylglycerol and a fatty acyl-CoA.

Steps:
1. NADH + Dihydroxyacetone phosphate + Hydrogen Ion => NAD + Glycerol 3-phosphate; catalysed by Glycerol-3-phosphate dehydrogenase [NAD(+)], cytoplasmic (GPD1)
2. Glycerol 3-phosphate + cis-Vaccenoyl-CoA => Coenzyme A + LPA(18:1(11Z)/0:0); catalysed by Glycerol-3-phosphate acyltransferase 1, mitochondrial (GPAM)
3. Gondoyl-CoA + LPA(18:1(11Z)/0:0) => Coenzyme A + PA(18:1(11Z)/20:1(11Z)); catalysed by 1-acyl-sn-glycerol-3-phosphate acyltransferase alpha (AGPAT1)
4. Water + PA(18:1(11Z)/20:1(11Z)) => DG(18:1(11Z)/20:1(11Z)/0:0) + Phosphate; catalysed by Phosphatidate phosphatase LPIN1 (LPIN1)
5. DG(18:1(11Z)/20:1(11Z)/0:0) + Adrenoyl-CoA => TG(18:1(11Z)/20:1(11Z)/22:4(7Z,10Z,13Z,16Z)) + Coenzyme A; catalysed by Diacylglycerol O-acyltransferase 1 (DGAT1)

Linked pathways:
Glycolysis via Dihydroxyacetone phosphate

Proteins:
Glycerol-3-phosphate acyltransferase 1, mitochondrial (GPAM, Q9HCL2); Glycerol-3-phosphate dehydrogenase [NAD(+)], cytoplasmic (GPD1, P21695); 1-acyl-sn-glycerol-3-phosphate acyltransferase alpha (AGPAT1, Q99943); Diacylglycerol O-acyltransferase 1 (DGAT1, O75907); Phosphatidate phosphatase LPIN1 (LPIN1, Q14693)

Metabolites:
Adrenoyl-CoA; Coenzyme A; DG(18:1(11Z)/20:1(11Z)/0:0); Dihydroxyacetone phosphate; Glycerol 3-phosphate; Gondoyl-CoA; Hydrogen Ion; LPA(18:1(11Z)/0:0); NAD; NADH; PA(18:1(11Z)/20:1(11Z)); Phosphate; TG(18:1(11Z)/20:1(11Z)/22:4(7Z,10Z,13Z,16Z)); Water; cis-Vaccenoyl-CoA

References:
PMID 18238778, PMID 21873652, PMID 16214399, PMID 8944226, PMID 24549054, PMID 7772607, PMID 14702039, PMID 17974005

Pathway: De Novo Triacylglycerol Biosynthesis TG(18:1(11Z)/20:1(11Z)/22:4(7Z,10Z,13Z,16Z)) (SMP0021859, PW022734)